AGORA 1.03 Clostridium ramosum VPI 0427, DSM 1402: Vitamin B6 metabolism
Organism: Clostridium ramosum VPI 0427, DSM 1402
9 reactions and 5 genes.

1. 4-hydroxythreonine-4-phosphate dehydrogenase
   2-Amino-3-oxo-4-phosphonooxybutyrate + H+ => 3-Amino-2-oxopropyl phosphate + CO2  (cytosol)

2. Erythrose 4-phosphate dehydrogenase, EC 1.2.1.72
   D-Erythrose 4-phosphate + H2O + NAD+ <=> 4-Phospho-D-erythronate + 2 H+ + NADH  (cytosol)
   Genes: 445974.6.peg.2772

3. O-Phospho-4-hydroxy-L-threonine:2-oxoglutarate aminotransferase, EC 2.6.1.52
   L-glutamate(1-) + 2-Oxo-3-hydroxy-4-phosphobutanoate <=> 2-Oxoglutarate + O-Phospho-4-hydroxy-L-threonine  (cytosol)
   Genes: 445974.6.peg.2540

4. 4-Hydroxy-L-threonine synthase, EC 4.2.3, 4.2.3.1
   H2O + O-Phospho-4-hydroxy-L-threonine => 4-Hydroxy-L-threonine + phosphate  (cytosol)
   Genes: 445974.6.peg.1577

5. Pyridoxamine Kinase, EC 2.7.1.35
   ATP + Pyridoxamine => ADP + H+ + Pyridoxamine 5-phosphate  (cytosol)
   Genes: 445974.6.peg.2114 and 445974.6.peg.2115

6. Pyridoxal Kinase, EC 2.7.1.35
   ATP + Pyridoxal => ADP + H+ + Pyridoxal 5-phosphate  (cytosol)
   Genes: 445974.6.peg.2114 and 445974.6.peg.2115

7. Pyridoxine Kinase, EC 2.7.1.35
   ATP + Pyridoxine => ADP + H+ + Pyridoxine 5-phosphate  (cytosol)
   Genes: 445974.6.peg.2114 and 445974.6.peg.2115

8. Pyridoxine 5-Phosphate Oxidase
   O2 + Pyridoxine 5-phosphate => Hydrogen peroxide + Pyridoxal 5-phosphate  (cytosol)

9. pyridoxine 5-phosphate oxidase (anaerboic
   NAD+ + Pyridoxine 5-phosphate => H+ + NADH + Pyridoxal 5-phosphate  (cytosol)

Genes: 445974.6.peg.1577, 445974.6.peg.2772, 445974.6.peg.2540, 445974.6.peg.2114, 445974.6.peg.2115